Folate metabolism in Bacteroides sp. 3_1_23
Subsystem of AGORA 1.03 Bacteroides sp. 3_1_23, a genome-scale metabolic model of Bacteroides sp. 3_1_23. It holds 30 reactions and 22 genes.

1. 4-amino-4-deoxychorismate synthase (ADCS), EC 2.6.1.85
   chorismate + L-glutamine -> 4-amino-4-deoxychorismate + L-glutamate(1-)  (cytosol)
   Genes: 457390.3.peg.473 or 457390.3.peg.4736 or 457390.3.peg.4736

2. 4-aminobenzoate synthase (ADCL), EC 4.1.3.38
   4-amino-4-deoxychorismate -> 4-Aminobenzoate + H+ + pyruvate  (cytosol)
   Genes: 457390.3.peg.472

3. dihydropteroate synthase (DHPS)
   2-Amino-4-hydroxy-6-hydroxymethyl-7,8-dihydropteridine + 4-Aminobenzoate -> Dihydropteroate + H2O  (cytosol)
   Genes: 457390.3.peg.2816

4. dihydrofolate synthase (DHFS), EC 6.3.2.12, 6.3.2.17
   ATP + Dihydropteroate + L-glutamate(1-) -> ADP + 7,8-Dihydrofolate + H+ + phosphate  (cytosol)
   Genes: 457390.3.peg.3947

5. dihydrofolate reductase (DHFOR2)
   7,8-Dihydrofolate + NADP+ <-> Folate + NADPH  (cytosol)
   Genes: 457390.3.peg.1105 or 457390.3.peg.3486

6. Dihydrofolate Reductase (DHFR), EC 1.5.1.3
   7,8-Dihydrofolate + H+ + NADPH <-> NADP+ + 5,6,7,8-Tetrahydrofolate  (cytosol)
   Genes: 457390.3.peg.1105 or 457390.3.peg.3486

7. Folylpolyglutamate Synthetase (FPGS)
   ATP + 4 L-glutamate(1-) + 5,6,7,8-Tetrahydrofolate -> pentaglutamyl folate (THF) + ADP + 3 H2O + H+ + phosphate  (cytosol)
   Genes: 457390.3.peg.3947

8. TetrahydrofolateL-glutamate gamma-ligase (ADP-forming) (FPGS_tm), EC 6.3.2.17
   ATP + L-glutamate(1-) + 5,6,7,8-Tetrahydrofolate -> ADP + H+ + phosphate + Tetrahydrofolyl-[Glu](2)  (cytosol)
   Genes: 457390.3.peg.3947

9. Formate-Tetrahydrofolate Ligase (FTHFL)
   ATP + Formate + 5,6,7,8-Tetrahydrofolate -> 10-Formyltetrahydrofolate + ADP + phosphate  (cytosol)
   Genes: 457390.3.peg.523

10. Folylpolyglutamate Synthetase (10Fthf) (FPGS7)
   10-Formyltetrahydrofolate + ATP + 4 L-glutamate(1-) -> 10-formyltetrahydrofolate-[Glu](5) + ADP + 3 H2O + H+ + phosphate  (cytosol)
   Genes: 457390.3.peg.3947

11. formyltetrahydrofolate deformylase (FTHFD), EC 3.5.1.10
   10-Formyltetrahydrofolate + H2O -> Formate + H+ + 5,6,7,8-Tetrahydrofolate  (cytosol)
   Genes: 457390.3.peg.1253

12. Glutamate formiminotransferase (EC 2.1.2.5) @ Glutamate formyltransferase (GLUFORT)
   5-Formiminotetrahydrofolate + L-glutamate(1-) <-> N-Formimidoyl-L-glutamate + H+ + 5,6,7,8-Tetrahydrofolate  (cytosol)
   Genes: 457390.3.peg.628

13. Methenyltetrahydrofolate Cyclohydrolase (MTHFC), EC 1.5.1.15, 3.5.4.9
   H2O + 5,10-Methenyltetrahydrofolate <-> 10-Formyltetrahydrofolate + H+  (cytosol)
   Genes: 457390.3.peg.1575 or 457390.3.peg.523

14. dihydropteroate synthase (DHPS2), EC 2.5.1.15
   4-Aminobenzoate + 6-hydroxymethyl-dihydropterin pyrophosphate -> Dihydropteroate + Diphosphate  (cytosol)
   Genes: 457390.3.peg.2816

15. dihydropteroate synthase (FOLD3), EC 2.5.1.15
   2-Amino-4-hydroxy-6-hydroxymethyl-7,8-dihydropteridine diphosphate + 4-Aminobenzoate -> Dihydropteroate + Diphosphate  (cytosol)
   Genes: 457390.3.peg.2816

16. alkaline phosphatase (Dihydroneopterin) (AKP1), EC 3.1.3.1
   7,8-dihydroneopterin 3-triphosphate(4-) + 3 H2O -> Dihydroneopterin + 2 H+ + 3 phosphate  (cytosol)
   Genes: 457390.3.peg.1999 or 457390.3.peg.2860 or 457390.3.peg.4508

17. dihydroneopterin aldolase (DHNPA)
   Dihydroneopterin -> 2-Amino-4-hydroxy-6-hydroxymethyl-7,8-dihydropteridine + glycolaldehyde  (cytosol)
   Genes: 457390.3.peg.3364

18. 2-amino-4-hydroxy-6-hydroxymethyldihydropteridine diphosphokinase (HPPK)
   2-Amino-4-hydroxy-6-hydroxymethyl-7,8-dihydropteridine + ATP -> 2-Amino-4-hydroxy-6-hydroxymethyl-7,8-dihydropteridine diphosphate + AMP + H+  (cytosol)
   Genes: 457390.3.peg.2098 or 457390.3.peg.491

19. dihydroneopterin aldolase (DHNPA2)
   Dihydroneopterin -> 6-hydroxymethyl dihydropterin + glycolaldehyde  (cytosol)
   Genes: 457390.3.peg.3364

20. 6-hydroxymethyl-dihydropterin pyrophosphokinase (HPPK2), EC 2.7.6.3
   6-hydroxymethyl dihydropterin + ATP -> 6-hydroxymethyl-dihydropterin pyrophosphate + AMP + H+  (cytosol)
   Genes: 457390.3.peg.2098 or 457390.3.peg.491

21. Meso-diaminopimelate D-dehydrogenase (DAPMDH)
   meso-2,6-Diaminoheptanedioate + H2O + NADP+ <-> H+ + L-2-Amino-6-oxopimelate + NADPH + Ammonium  (cytosol)
   Genes: 457390.3.peg.3508

22. Formiminotetrahydrofolate Cyclodeaminase (Ec 4.3.1.4) (FORTHFC)
   5-Formiminotetrahydrofolate + 2 H+ <-> 5,10-Methenyltetrahydrofolate + Ammonium  (cytosol)
   Genes: 457390.3.peg.626

23. Methylenetetrahydrofolate Dehydrogenase (NADP) (MTHFD), EC 1.5.1.5
   5,10-Methylenetetrahydrofolate + NADP+ <-> 5,10-Methenyltetrahydrofolate + NADPH  (cytosol)
   Genes: 457390.3.peg.1575

24. 5-Formethyltetrahydrofolate Cyclo-Ligase (FTHFCL), EC 6.3.3.2
   5-formyltetrahydrofolate(2-) + ATP -> ADP + 5,10-Methenyltetrahydrofolate + phosphate  (cytosol)
   Genes: 457390.3.peg.4402

25. methylenetetrahydrofolate reductase NADPH2 (METFR)
   5-Methyltetrahydrofolate + NADP+ <-> 2 H+ + 5,10-Methylenetetrahydrofolate + NADPH  (cytosol)
   Genes: 457390.3.peg.3004

26. 5-Methyltetrahydrofolate:NAD+ Oxidoreductase / Ec:1.5.1.20 (r0792)
   5-Methyltetrahydrofolate + NAD+ <-> 2 H+ + 5,10-Methylenetetrahydrofolate + NADH  (cytosol)
   Genes: 457390.3.peg.3004

27. GTP 7, 8-8, 9-Dihydrolase (r0120), EC 3.5.4.16
   GTP + H2O -> Formamidopyrimidine nucleoside triphosphate  (cytosol)
   Genes: 457390.3.peg.4041

28. Formamidopyrimidine Nucleoside Triphosphate 7, 8-8, 9-Dihydrolase (r0775), EC 3.5.4.16
   Formamidopyrimidine nucleoside triphosphate + H2O -> 2,5-Diaminopyrimidine nucleoside triphosphate + Formate + H+  (cytosol)
   Genes: 457390.3.peg.4041

29. GTP 7, 8-8, 9-Dihydrolase (r0777), EC 3.5.4.16
   2,5-Diaminopyrimidine nucleoside triphosphate -> 2,5-Diamino-6-(5-triphosphoryl-3,4-trihydroxy-2-oxopentyl)- amino-4-oxopyrimidine  (cytosol)
   Genes: 457390.3.peg.4041

30. 2-Amino-4-Hydroxy-6- (Erythro-1, 2, 3-Trihydroxypropyl) Dihydropteridine Triphosphate 7, 8-8, 9-Dihydrolase (r0708), EC 3.5.4.16
   7,8-dihydroneopterin 3-triphosphate(4-) + H2O -> 2,5-Diamino-6-(5-triphosphoryl-3,4-trihydroxy-2-oxopentyl)- amino-4-oxopyrimidine  (cytosol)
   Genes: 457390.3.peg.4041